Path2Models BMID000000142217: Biosynthesis of vancomycin group antibiotics
Organism: Bifidobacterium animalis subsp. animalis (strain ATCC 25527 / DSM 20104 / JCM 1190 / R101-8)
1 reaction and 1 gene.
The model assigns no subsystems; reactions are grouped by the KEGG pathway of their KEGG reaction, so a group may be only a fragment of its pathway. Arrows are two-way because the pipeline did not curate directions.

reaction | equation | compartment | EC | gene rule | PMID
MNXR5009_i: dTDPglucose 4,6-hydro-lyase | H2O + dTDP-4-dehydro-6-deoxy-alpha-D-glucose <-> dTDP-alpha-D-glucose | intracellular | 4.2.1.46 | BANAN_06710 | -